Reactions with no subsystem in an organism or community that the file does not name (part 2 of 3)
Subsystem of Model Exported from COBRA Toolbox (emilpaulitz/PCM), a genome-scale metabolic model of an organism or community that the file does not name. It holds 708 reactions and 561 genes.

131. ADP-glucose:D-fructose 2-alpha-D-glucosyltransferase (R08676), EC 2.4.1.13
   Adenosine 5-diphosphate + H+, proton + Sucrose + 0.647426 prot_Q00917 => D-Fructose + ADP-Glucose  (chloroplast)
   Genes: At5g49190
   Note: Evidence and GPR from Uniprot or BRENDA

132. ATP:adenylylsulfate 3'-phosphotransferase (R04928_EXP_1), EC 2.7.1.25
   Adenosine 5-triphosphate + H+, proton + Adenylyl selenate + 0.0304197 prot_Q43295 => Adenosine 5-diphosphate + 3'-Phosphoadenylyl selenate  (chloroplast)
   Genes: At2g14750
   Note: Imported from aragem model, gpr from Uniprot

133. rxn11637 (R04940)
   NADPH + 3'-Phosphoadenylyl selenate + 0.447453 prot_standard => NADP+ + Adenosine 3',5'-bisphosphate + 5 H+, proton + Selenite  (chloroplast)
   Note: Evidence and GPR from Uniprot or BRENDA

134. ATP:adenylylsulfate 3'-phosphotransferase (R04928_EXP_2), EC 2.7.1.25
   Adenosine 5-triphosphate + H+, proton + Adenylyl selenate + 0.0326562 prot_O49196 => Adenosine 5-diphosphate + 3'-Phosphoadenylyl selenate  (chloroplast)
   Genes: At4g39940
   Note: Imported from aragem model, gpr from Uniprot

135. ATP:adenylylsulfate 3'-phosphotransferase (R04928_EXP_3), EC 2.7.1.25
   Adenosine 5-triphosphate + H+, proton + Adenylyl selenate + 0.0347886 prot_Q84JF0 => Adenosine 5-diphosphate + 3'-Phosphoadenylyl selenate  (chloroplast)
   Genes: At5g67520
   Note: Imported from aragem model, gpr from Uniprot

136. NADH:quinone oxidoreductase (R07358), EC 1.6.5.2, 1.6.5.9
   NADH + H+, proton + Quinone + 0.447453 prot_standard => Hydroquinone + NAD+  (chloroplast)
   Note: Evidence and GPR from Uniprot or BRENDA

137. Alternative NAD(P)H-ubiquinone oxidoreductase (AOX4_quin_h)
   O2, oxygen + 2 Hydroquinone + 2683.47 prot_Q56X52 => 2 H2O, water + 2 Quinone  (chloroplast)
   Genes: At4g22260

138. L-histidinol:NAD+ oxidoreductase (R01158), EC 1.1.1.23
   H2O, water + L-histidinol + 2 NAD+ + 0.399389 prot_Q9C5U8 => 2 NADH + 2 H+, proton + L-Histidine  (chloroplast)
   Genes: At5g63890
   Note: Imported from aragem model, gpr from Uniprot

139. NADPH:quinone oxidoreductase (R07359), EC 1.6.5.10, 1.6.5.2
   NADPH + H+, proton + Quinone + 0.447453 prot_standard => NADP+ + Hydroquinone  (chloroplast)
   Note: Evidence and GPR from Uniprot or BRENDA

140. ferredoxin:thioredoxin disulfide oxidoreductase (R09502), EC 1.8.7.2
   2 H+, proton + 2 Reduced ferredoxin + Thioredoxin disulfide + 0.501648 prot_Q9SJ89 => 2 Oxidized ferredoxin + Thioredoxin  (chloroplast)
   Genes: At2g04700

141. FADH2:NAD+ oxidoreductase (reversible) (R09748_REV), EC 1.5.1.36, 1.5.1.37, 1.5.1.45
   NADH + FAD; Flavin adenine dinucleotide + H+, proton + 0.447453 prot_standard => FADH2 + NAD+  (chloroplast)
   Note: Added for modeling purpose. Some way of activating FAD must be present

142. magnesium-protoporphyrin-IX 13-monomethyl ester,NADPH:oxygen oxidoreductase (hydroxylating) (R10068), EC 1.14.13.81
   3 NADPH + 3 O2, oxygen + 2 H+, proton + Magnesium protoporphyrin monomethyl ester + 1.47633 prot_Q9M591 => 5 H2O, water + 3 NADP+ + Divinylprotochlorophyllide  (chloroplast)
   Genes: At3g56940
   Note: Imported from aragem model, gpr from Uniprot

143. guanosine 3'-diphosphate 5'-triphosphate 5'-phosphohydrolase (R03409), EC 3.6.1.11, 3.6.1.40
   H2O, water + Guanosine 3'-diphosphate 5'-triphosphate + 0.447453 prot_standard => Orthophosphate + H+, proton + Guanosine 3',5'-bis(diphosphate)  (chloroplast)
   Note: GPR unknown but connects pppGpp and ppGpp, and for both there is evidence in the chloroplast

144. L-glutamate:ferredoxin oxidoreductase (deaminating) (R10086_EXP_1), EC 1.4.7.1
   alpha-Ketoglutarate, 2-Oxoglutarate + 2 H+, proton + 2 Reduced ferredoxin + Ammonia + 0.300446 prot_G00468 => H2O, water + Glutamate + 2 Oxidized ferredoxin  (chloroplast)
   Genes: ATZin9_2G41300

145. rxn03005 (R04326), EC 2.1.2.2
   H2O, water + 5,10-Methenyltetrahydrofolate + 5-phosphoribosylglycineamide + 0.223403 prot_P52422 => 2 H+, proton + 5,6,7,8-Tetrahydrofolate + 5-phosphoribosyl-formylglycinamide  (chloroplast)
   Genes: At1g31220
   Note: Imported from aragem model, gpr from Uniprot

146. L-glutamate:ferredoxin oxidoreductase (deaminating) (R10086_EXP_2), EC 1.4.7.1
   alpha-Ketoglutarate, 2-Oxoglutarate + 2 H+, proton + 2 Reduced ferredoxin + Ammonia + 0.298929 prot_G01529 => H2O, water + Glutamate + 2 Oxidized ferredoxin  (chloroplast)
   Genes: ATZin9_5G13010

147. cyanoglycoside glucohydrolase (R04949), EC 3.2.1.21
   H2O, water + Cyanoglycoside + 0.447453 prot_standard => Glucose + Cyanohydrin  (chloroplast)
   Note: Imported from aragem model, gpr from Uniprot

148. UDPglucose:(S)-4-hydroxymandelonitrile beta-D-glucosyltransferase (R04948), EC 2.4.1.178, 2.4.1.63, 2.4.1.85
   UDP-Glucose + Cyanohydrin + 0.447453 prot_standard => Uridine diphosphate + H+, proton + Cyanoglycoside  (chloroplast)
   Note: Imported from aragem model, gpr from Uniprot

149. L-glutamate:ferredoxin oxidoreductase (deaminating) (R10086_EXP_3), EC 1.4.7.1
   alpha-Ketoglutarate, 2-Oxoglutarate + 2 H+, proton + 2 Reduced ferredoxin + Ammonia + 0.409501 prot_G01395 => H2O, water + Glutamate + 2 Oxidized ferredoxin  (chloroplast)
   Genes: ATZin9_5G51920

150. D-alanine:oxygen oxidoreductase (deaminating) (R05861), EC 1.4.3.19, 1.4.3.3
   H2O, water + O2, oxygen + D-Alanine + 0.447453 prot_standard => Pyruvate + Hydrogen peroxide + Ammonia  (chloroplast)
   Note: Evidence and GPR from Uniprot or BRENDA

151. tRNA (N6-dimethylallyladenosine):sulfur-donor,S-adenosyl-L-methionine C2-methylthiotransferase (reversible) (R10645_REV), EC 2.8.4.3
   NADP+ + L-Methionine + H+, proton + 5'-Deoxyadenosine + 2-Methylthio-N6-dimethylallyladenine in tRNA + Adenosylhomocysteine + 13.1202 prot_G01161 => NADPH + tRNA containing 6-isopentenyladenosine + Sulfur donor + 2 S-Adenosylmethionine  (chloroplast)
   Genes: ATZin9_4G43730

152. tRNA (N6-dimethylallyladenosine):sulfur-donor,S-adenosyl-L-methionine C2-methylthiotransferase (R10645), EC 2.8.4.3
   NADPH + tRNA containing 6-isopentenyladenosine + Sulfur donor + 2 S-Adenosylmethionine + 13.3701 prot_G01161 => NADP+ + L-Methionine + H+, proton + 5'-Deoxyadenosine + 2-Methylthio-N6-dimethylallyladenine in tRNA + Adenosylhomocysteine  (chloroplast)
   Genes: ATZin9_4G43730

153. (reversible) (R10646_REV), EC 2.8.4.3
   NADP+ + L-Methionine + 5'-Deoxyadenosine + 2-Thio-N6-dimethylallyladenine in tRNA + 13.1202 prot_G01161 => NADPH + tRNA containing 6-isopentenyladenosine + Sulfur donor + S-Adenosylmethionine  (chloroplast)
   Genes: ATZin9_4G43730

154. R10646, EC 2.8.4.3
   NADPH + tRNA containing 6-isopentenyladenosine + Sulfur donor + S-Adenosylmethionine + 13.3701 prot_G01161 => NADP+ + L-Methionine + 5'-Deoxyadenosine + 2-Thio-N6-dimethylallyladenine in tRNA  (chloroplast)
   Genes: ATZin9_4G43730

155. R10647, EC 2.8.4.3
   2-Thio-N6-dimethylallyladenine in tRNA + S-Adenosylmethionine + 130.525 prot_G01161 => H+, proton + 2-Methylthio-N6-dimethylallyladenine in tRNA + Adenosylhomocysteine  (chloroplast)
   Genes: ATZin9_4G43730

156. (reversible) (R10647_REV), EC 2.8.4.3
   H+, proton + 2-Methylthio-N6-dimethylallyladenine in tRNA + Adenosylhomocysteine + 140.633 prot_G01161 => 2-Thio-N6-dimethylallyladenine in tRNA + S-Adenosylmethionine  (chloroplast)
   Genes: ATZin9_4G43730

157. adomet-dependent methyltransferase (aMetMethTr), EC 2.1.1.-
   Tetrahydropteroyltri-L-glutamate + S-Adenosylmethionine + 0.447453 prot_standard => H+, proton + 5-Methyltetrahydropteroyltri-L-glutamate + Adenosylhomocysteine  (chloroplast)
   Note: see doi.org/10.1074/jbc.M313250200

158. ATP:HCO3- phosphotransferase (R10948_EXP_1), EC 6.3.5.5
   Adenosine 5-triphosphate + 2 H+, proton + Bicarbonate + 3.20635 prot_G00336 => Adenosine 5-diphosphate + Carboxyphosphate  (chloroplast)
   Genes: ATZin9_1G36540

159. R10949_EXP_1, EC 6.3.5.5
   Carboxyphosphate + Ammonia + 5.90975 prot_G00336 => Orthophosphate + 3 H+, proton + Carbamate  (chloroplast)
   Genes: ATZin9_1G36540

160. ATP:HCO3- phosphotransferase (R10948_EXP_2), EC 6.3.5.5
   Adenosine 5-triphosphate + 2 H+, proton + Bicarbonate + 1.25659 prot_G00877 => Adenosine 5-diphosphate + Carboxyphosphate  (chloroplast)
   Genes: ATZin9_3G36680

161. R10949_EXP_2, EC 6.3.5.5
   Carboxyphosphate + Ammonia + 2.31607 prot_G00877 => Orthophosphate + 3 H+, proton + Carbamate  (chloroplast)
   Genes: ATZin9_3G36680

162. R11227, EC 1.14.15.17
   O2, oxygen + 2 H+, proton + 2 Reduced ferredoxin + Pheophorbide a + 1.58349 prot_Q9FYC2 => H2O, water + 2 Oxidized ferredoxin + Epoxypheophorbide a  (chloroplast)
   Genes: At3g44880
   Note: Imported from aragem model, gpr from Uniprot

163. adomet-dependent methyltransferase (reversible) (aMetMethTr_REV), EC 2.1.1.-
   H+, proton + 5-Methyltetrahydropteroyltri-L-glutamate + Adenosylhomocysteine + 0.447453 prot_standard => Tetrahydropteroyltri-L-glutamate + S-Adenosylmethionine  (chloroplast)
   Note: see doi.org/10.1074/jbc.M313250200

164. L-cysteine:sulfur-acceptor sulfurtransferase (R11528), EC 2.8.1.7
   Cysteine + [Protein]-L-cysteine + 0.779852 prot_G00170 => L-Alanine + [Protein]-S-sulfanyl-L-cysteine  (chloroplast)
   Genes: ATZin9_1G17330

165. L-cysteine:sulfur-acceptor sulfurtransferase (reversible) (R11528_REV), EC 2.8.1.7
   L-Alanine + [Protein]-S-sulfanyl-L-cysteine + 0.779852 prot_G00170 => Cysteine + [Protein]-L-cysteine  (chloroplast)
   Genes: ATZin9_1G17330

166. [enzyme]-S-sulfanylcysteine:sulfur-acceptor sulfurtransferase (R11529), EC 2.8.1.7
   [Protein]-L-cysteine + [Enzyme]-S-sulfanylcysteine + 0.779852 prot_G00170 => [Enzyme]-cysteine + [Protein]-S-sulfanyl-L-cysteine  (chloroplast)
   Genes: ATZin9_1G17330

167. [enzyme]-S-sulfanylcysteine:sulfur-acceptor sulfurtransferase (reversible) (R11529_REV), EC 2.8.1.7
   [Enzyme]-cysteine + [Protein]-S-sulfanyl-L-cysteine + 0.779852 prot_G00170 => [Protein]-L-cysteine + [Enzyme]-S-sulfanylcysteine  (chloroplast)
   Genes: ATZin9_1G17330

168. R12689, EC 2.8.1.2
   Mercaptopyruvate + [Protein]-L-cysteine + 0.447453 prot_standard => Pyruvate + H+, proton + [Protein]-S-sulfanyl-L-cysteine  (chloroplast)
   Note: Evidence and GPR from Uniprot or BRENDA

169. 2-acetolactate methylmutase (R03052), EC 5.4.99.3
   2-Acetolactate + 0.447453 prot_standard => 3-Hydroxy-3-methyl-2-oxobutanoic acid  (chloroplast)
   Note: Evidence and GPR from Uniprot or BRENDA

170. usage_prot_G00117
   prot_pool => prot_G00117  (chloroplast)
   Genes: ATZin9_1G17210

171. usage_prot_G00121
   prot_pool => prot_G00121  (chloroplast)
   Genes: ATZin9_1G65890

172. usage_prot_G00128
   prot_pool => prot_G00128  (chloroplast)
   Genes: ATZin9_1G19610

173. usage_prot_G00129
   prot_pool => prot_G00129  (chloroplast)
   Genes: ATZin9_1G18250

174. usage_prot_G00134
   prot_pool => prot_G00134  (chloroplast)
   Genes: ATZin9_1G37800

175. usage_prot_G00139
   prot_pool => prot_G00139  (chloroplast)
   Genes: ATZin9_1G24730

176. usage_prot_G00145
   prot_pool => prot_G00145  (chloroplast)
   Genes: ATZin9_1G59800

177. usage_prot_G00151
   prot_pool => prot_G00151  (chloroplast)
   Genes: ATZin9_1G36120

178. usage_prot_G00157
   prot_pool => prot_G00157  (chloroplast)
   Genes: ATZin9_1G56390

179. usage_prot_G00161
   prot_pool => prot_G00161  (chloroplast)
   Genes: ATZin9_1G71100

180. usage_prot_G00163
   prot_pool => prot_G00163  (chloroplast)
   Genes: ATZin9_1G72140

181. usage_prot_G00165
   prot_pool => prot_G00165  (chloroplast)
   Genes: ATZin9_1G27180

182. usage_prot_G00170
   prot_pool => prot_G00170  (chloroplast)
   Genes: ATZin9_1G17330

183. usage_prot_G00175
   prot_pool => prot_G00175  (chloroplast)
   Genes: ATZin9_1G47310

184. usage_prot_G00178
   prot_pool => prot_G00178  (chloroplast)
   Genes: ATZin9_1G59980

185. usage_prot_G00179
   prot_pool => prot_G00179  (chloroplast)
   Genes: ATZin9_1G12020

186. usage_prot_G00181
   prot_pool => prot_G00181  (chloroplast)
   Genes: ATZin9_1G27040

187. usage_prot_G00189
   prot_pool => prot_G00189  (chloroplast)
   Genes: ATZin9_1G38710

188. usage_prot_G00191
   prot_pool => prot_G00191  (chloroplast)
   Genes: ATZin9_1G29890

189. usage_prot_G00193
   prot_pool => prot_G00193  (chloroplast)
   Genes: ATZin9_1G42020

190. usage_prot_G00198
   prot_pool => prot_G00198  (chloroplast)
   Genes: ATZin9_1G32460

191. usage_prot_G00199
   prot_pool => prot_G00199  (chloroplast)
   Genes: ATZin9_1G41650

192. usage_prot_G00205
   prot_pool => prot_G00205  (chloroplast)
   Genes: ATZin9_1G38410

193. usage_prot_G00206
   prot_pool => prot_G00206  (chloroplast)
   Genes: ATZin9_1G17360

194. usage_prot_G00207
   prot_pool => prot_G00207  (chloroplast)
   Genes: ATZin9_1G50640

195. usage_prot_G00208
   prot_pool => prot_G00208  (chloroplast)
   Genes: ATZin9_1G67130

196. usage_prot_G00215
   prot_pool => prot_G00215  (chloroplast)
   Genes: ATZin9_1G30470

197. usage_prot_G00220
   prot_pool => prot_G00220  (chloroplast)
   Genes: ATZin9_1G56420

198. usage_prot_G00222
   prot_pool => prot_G00222  (chloroplast)
   Genes: ATZin9_1G36760

199. usage_prot_G00227
   prot_pool => prot_G00227  (chloroplast)
   Genes: ATZin9_1G32380

200. usage_prot_G00232
   prot_pool => prot_G00232  (chloroplast)
   Genes: ATZin9_1G66700

201. usage_prot_G00233
   prot_pool => prot_G00233  (chloroplast)
   Genes: ATZin9_1G32960

202. usage_prot_G00235
   prot_pool => prot_G00235  (chloroplast)
   Genes: ATZin9_1G37890

203. usage_prot_G00238
   prot_pool => prot_G00238  (chloroplast)
   Genes: ATZin9_1G64740

204. usage_prot_G00239
   prot_pool => prot_G00239  (chloroplast)
   Genes: ATZin9_1G42340

205. usage_prot_G00242
   prot_pool => prot_G00242  (chloroplast)
   Genes: ATZin9_1G41110

206. usage_prot_G00244
   prot_pool => prot_G00244  (chloroplast)
   Genes: ATZin9_1G24460

207. usage_prot_G00247
   prot_pool => prot_G00247  (chloroplast)
   Genes: ATZin9_1G50440

208. usage_prot_G00248
   prot_pool => prot_G00248  (chloroplast)
   Genes: ATZin9_1G59370

209. usage_prot_G00252
   prot_pool => prot_G00252  (chloroplast)
   Genes: ATZin9_1G44440

210. usage_prot_G00254
   prot_pool => prot_G00254  (chloroplast)
   Genes: ATZin9_1G26370

211. usage_prot_G00257
   prot_pool => prot_G00257  (chloroplast)
   Genes: ATZin9_1G50370

212. usage_prot_G00268
   prot_pool => prot_G00268  (chloroplast)
   Genes: ATZin9_1G18730

213. usage_prot_G00272
   prot_pool => prot_G00272  (chloroplast)
   Genes: ATZin9_1G69670

214. usage_prot_G00286
   prot_pool => prot_G00286  (chloroplast)
   Genes: ATZin9_1G27270

215. usage_prot_G00290
   prot_pool => prot_G00290  (chloroplast)
   Genes: ATZin9_1G51940

216. usage_prot_G00300
   prot_pool => prot_G00300  (chloroplast)
   Genes: ATZin9_1G14470

217. usage_prot_G00304
   prot_pool => prot_G00304  (chloroplast)
   Genes: ATZin9_1G71960

218. usage_prot_G00309
   prot_pool => prot_G00309  (chloroplast)
   Genes: ATZin9_1G70640

219. usage_prot_G00311
   prot_pool => prot_G00311  (chloroplast)
   Genes: ATZin9_1G21780

220. usage_prot_G00316
   prot_pool => prot_G00316  (chloroplast)
   Genes: ATZin9_1G17350

221. usage_prot_G00323
   prot_pool => prot_G00323  (chloroplast)
   Genes: ATZin9_1G61900

222. usage_prot_G00324
   prot_pool => prot_G00324  (chloroplast)
   Genes: ATZin9_1G54680

223. usage_prot_G00336
   prot_pool => prot_G00336  (chloroplast)
   Genes: ATZin9_1G36540

224. usage_prot_G00338
   prot_pool => prot_G00338  (chloroplast)
   Genes: ATZin9_1G15510

225. usage_prot_G00348
   prot_pool => prot_G00348  (chloroplast)
   Genes: ATZin9_1G30680

226. usage_prot_G00357
   prot_pool => prot_G00357  (chloroplast)
   Genes: ATZin9_1G40270

227. usage_prot_G00366
   prot_pool => prot_G00366  (chloroplast)
   Genes: ATZin9_1G55100

228. usage_prot_G00394
   prot_pool => prot_G00394  (chloroplast)
   Genes: ATZin9_1G28430

229. usage_prot_G00396
   prot_pool => prot_G00396  (chloroplast)
   Genes: ATZin9_1G17080

230. usage_prot_G00399
   prot_pool => prot_G00399  (chloroplast)
   Genes: ATZin9_1G63880

231. usage_prot_G00415
   prot_pool => prot_G00415  (chloroplast)
   Genes: ATZin9_2G44610

232. usage_prot_G00419
   prot_pool => prot_G00419  (chloroplast)
   Genes: ATZin9_2G23370

233. ATP:Sedoheptulose 7-phosphate 1-phosphotransferase (R01843_EXP_1), EC 2.7.1.11
   Adenosine 5-triphosphate + Sedoheptulose 7-phosphate + 0.0380875 prot_G00419 => Adenosine 5-diphosphate + H+, proton + Sedoheptulose 1,7-bisphosphate  (chloroplast)
   Genes: ATZin9_2G23370

234. usage_prot_G00425
   prot_pool => prot_G00425  (chloroplast)
   Genes: ATZin9_2G35600

235. usage_prot_G00435
   prot_pool => prot_G00435  (chloroplast)
   Genes: ATZin9_2G45220

236. usage_prot_G00439
   prot_pool => prot_G00439  (chloroplast)
   Genes: ATZin9_2G23750

237. usage_prot_G00441
   prot_pool => prot_G00441  (chloroplast)
   Genes: ATZin9_2G39330

238. usage_prot_G00446
   prot_pool => prot_G00446  (chloroplast)
   Genes: ATZin9_2G28340

239. usage_prot_G00449
   prot_pool => prot_G00449  (chloroplast)
   Genes: ATZin9_2G18930

240. usage_prot_G00453
   prot_pool => prot_G00453  (chloroplast)
   Genes: ATZin9_2G15290

241. usage_prot_G00455
   prot_pool => prot_G00455  (chloroplast)
   Genes: ATZin9_2G40570

242. usage_prot_G00468
   prot_pool => prot_G00468  (chloroplast)
   Genes: ATZin9_2G41300

243. usage_prot_G00470
   prot_pool => prot_G00470  (chloroplast)
   Genes: ATZin9_2G12660

244. usage_prot_G00471
   prot_pool => prot_G00471  (chloroplast)
   Genes: ATZin9_2G34840

245. usage_prot_G00474
   prot_pool => prot_G00474  (chloroplast)
   Genes: ATZin9_2G38140

246. usage_prot_G00476
   prot_pool => prot_G00476  (chloroplast)
   Genes: ATZin9_2G37790

247. usage_prot_G00477
   prot_pool => prot_G00477  (chloroplast)
   Genes: ATZin9_2G30570

248. usage_prot_G00485
   prot_pool => prot_G00485  (chloroplast)
   Genes: ATZin9_2G23190

249. usage_prot_G00488
   prot_pool => prot_G00488  (chloroplast)
   Genes: ATZin9_2G44120

250. usage_prot_G00489
   prot_pool => prot_G00489  (chloroplast)
   Genes: ATZin9_2G21770

251. usage_prot_G00491
   prot_pool => prot_G00491  (chloroplast)
   Genes: ATZin9_2G21340

252. usage_prot_G00498
   prot_pool => prot_G00498  (chloroplast)
   Genes: ATZin9_2G18590

253. usage_prot_G00505
   prot_pool => prot_G00505  (chloroplast)
   Genes: ATZin9_2G11410

254. usage_prot_G00509
   prot_pool => prot_G00509  (chloroplast)
   Genes: ATZin9_2G28670

255. usage_prot_G00512
   prot_pool => prot_G00512  (chloroplast)
   Genes: ATZin9_2G43210

256. usage_prot_G00513
   prot_pool => prot_G00513  (chloroplast)
   Genes: ATZin9_2G41730

257. usage_prot_G00524
   prot_pool => prot_G00524  (chloroplast)
   Genes: ATZin9_2G22430

258. usage_prot_G00537
   prot_pool => prot_G00537  (chloroplast)
   Genes: ATZin9_2G35270

259. usage_prot_G00544
   prot_pool => prot_G00544  (chloroplast)
   Genes: ATZin9_2G23170

260. usage_prot_G00552
   prot_pool => prot_G00552  (chloroplast)
   Genes: ATZin9_2G31280

261. usage_prot_G00556
   prot_pool => prot_G00556  (chloroplast)
   Genes: ATZin9_2G32580

262. usage_prot_G00557
   prot_pool => prot_G00557  (chloroplast)
   Genes: ATZin9_2G30920

263. usage_prot_G00559
   prot_pool => prot_G00559  (chloroplast)
   Genes: ATZin9_2G27440

264. usage_prot_G00570
   prot_pool => prot_G00570  (chloroplast)
   Genes: ATZin9_2G45490

265. usage_prot_G00577
   prot_pool => prot_G00577  (chloroplast)
   Genes: ATZin9_2G30110

266. usage_prot_G00579
   prot_pool => prot_G00579  (chloroplast)
   Genes: ATZin9_2G27070

267. usage_prot_G00581
   prot_pool => prot_G00581  (chloroplast)
   Genes: ATZin9_2G43820

268. usage_prot_G00583
   prot_pool => prot_G00583  (chloroplast)
   Genes: ATZin9_2G39520

269. usage_prot_G00584
   prot_pool => prot_G00584  (chloroplast)
   Genes: ATZin9_2G45370

270. usage_prot_G00586
   prot_pool => prot_G00586  (chloroplast)
   Genes: ATZin9_2G22250

271. usage_prot_G00595
   prot_pool => prot_G00595  (chloroplast)
   Genes: ATZin9_2G17970

272. usage_prot_G00597
   prot_pool => prot_G00597  (chloroplast)
   Genes: ATZin9_2G46810

273. usage_prot_G00599
   prot_pool => prot_G00599  (chloroplast)
   Genes: ATZin9_2G22660

274. usage_prot_G00601
   prot_pool => prot_G00601  (chloroplast)
   Genes: ATZin9_2G21060

275. usage_prot_G00605
   prot_pool => prot_G00605  (chloroplast)
   Genes: ATZin9_2G14970

276. usage_prot_G00606
   prot_pool => prot_G00606  (chloroplast)
   Genes: ATZin9_2G29380

277. usage_prot_G00608
   prot_pool => prot_G00608  (chloroplast)
   Genes: ATZin9_2G14210

278. usage_prot_G00614
   prot_pool => prot_G00614  (chloroplast)
   Genes: ATZin9_2G42140

279. usage_prot_G00618
   prot_pool => prot_G00618  (chloroplast)
   Genes: ATZin9_2G45360

280. usage_prot_G00620
   prot_pool => prot_G00620  (chloroplast)
   Genes: ATZin9_2G43780

281. usage_prot_G00631
   prot_pool => prot_G00631  (chloroplast)
   Genes: ATZin9_2G39150

282. usage_prot_G00646
   prot_pool => prot_G00646  (chloroplast)
   Genes: ATZin9_2G17390

283. usage_prot_G00657
   prot_pool => prot_G00657  (chloroplast)
   Genes: ATZin9_3G11720

284. usage_prot_G00662
   prot_pool => prot_G00662  (chloroplast)
   Genes: ATZin9_3G10600

285. usage_prot_G00665
   prot_pool => prot_G00665  (chloroplast)
   Genes: ATZin9_3G34730

286. usage_prot_G00668
   prot_pool => prot_G00668  (chloroplast)
   Genes: ATZin9_3G41110

287. usage_prot_G00669
   prot_pool => prot_G00669  (chloroplast)
   Genes: ATZin9_3G52730

288. usage_prot_G00670
   prot_pool => prot_G00670  (chloroplast)
   Genes: ATZin9_3G33040

289. usage_prot_G00673
   prot_pool => prot_G00673  (chloroplast)
   Genes: ATZin9_3G23520

290. usage_prot_G00675
   prot_pool => prot_G00675  (chloroplast)
   Genes: ATZin9_3G48910

291. usage_prot_G00678
   prot_pool => prot_G00678  (chloroplast)
   Genes: ATZin9_3G51050

292. usage_prot_G00684
   prot_pool => prot_G00684  (chloroplast)
   Genes: ATZin9_3G34650

293. usage_prot_G00691
   prot_pool => prot_G00691  (chloroplast)
   Genes: ATZin9_3G53880

294. usage_prot_G00695
   prot_pool => prot_G00695  (chloroplast)
   Genes: ATZin9_3G49350

295. usage_prot_G00699
   prot_pool => prot_G00699  (chloroplast)
   Genes: ATZin9_3G24010

296. usage_prot_G00700
   prot_pool => prot_G00700  (chloroplast)
   Genes: ATZin9_3G30760

297. usage_prot_G00709
   prot_pool => prot_G00709  (chloroplast)
   Genes: ATZin9_3G25450

298. usage_prot_G00719
   prot_pool => prot_G00719  (chloroplast)
   Genes: ATZin9_3G46220

299. usage_prot_G00722
   prot_pool => prot_G00722  (chloroplast)
   Genes: ATZin9_3G23590

300. usage_prot_G00723
   prot_pool => prot_G00723  (chloroplast)
   Genes: ATZin9_3G32050

301. usage_prot_G00750
   prot_pool => prot_G00750  (chloroplast)
   Genes: ATZin9_3G37990

302. usage_prot_G00752
   prot_pool => prot_G00752  (chloroplast)
   Genes: ATZin9_3G52680

303. usage_prot_G00753
   prot_pool => prot_G00753  (chloroplast)
   Genes: ATZin9_3G54860

304. usage_prot_G00755
   prot_pool => prot_G00755  (chloroplast)
   Genes: ATZin9_3G45160

305. usage_prot_G00756
   prot_pool => prot_G00756  (chloroplast)
   Genes: ATZin9_3G11730

306. usage_prot_G00757
   prot_pool => prot_G00757  (chloroplast)
   Genes: ATZin9_3G18890

307. usage_prot_G00759
   prot_pool => prot_G00759  (chloroplast)
   Genes: ATZin9_3G48440

308. usage_prot_G00761
   prot_pool => prot_G00761  (chloroplast)
   Genes: ATZin9_3G11120

309. usage_prot_G00764
   prot_pool => prot_G00764  (chloroplast)
   Genes: ATZin9_3G11880

310. usage_prot_G00766
   prot_pool => prot_G00766  (chloroplast)
   Genes: ATZin9_3G23620

311. usage_prot_G00768
   prot_pool => prot_G00768  (chloroplast)
   Genes: ATZin9_3G51250

312. usage_prot_G00775
   prot_pool => prot_G00775  (chloroplast)
   Genes: ATZin9_3G47150

313. usage_prot_G00778
   prot_pool => prot_G00778  (chloroplast)
   Genes: ATZin9_3G21600

314. usage_prot_G00779
   prot_pool => prot_G00779  (chloroplast)
   Genes: ATZin9_3G10220

315. usage_prot_G00785
   prot_pool => prot_G00785  (chloroplast)
   Genes: ATZin9_3G43100

316. usage_prot_G00788
   prot_pool => prot_G00788  (chloroplast)
   Genes: ATZin9_3G31610

317. usage_prot_G00791
   prot_pool => prot_G00791  (chloroplast)
   Genes: ATZin9_3G49900

318. usage_prot_G00799
   prot_pool => prot_G00799  (chloroplast)
   Genes: ATZin9_3G55680

319. usage_prot_G00810
   prot_pool => prot_G00810  (chloroplast)
   Genes: ATZin9_3G20040

320. usage_prot_G00822
   prot_pool => prot_G00822  (chloroplast)
   Genes: ATZin9_3G29570

321. usage_prot_G00823
   prot_pool => prot_G00823  (chloroplast)
   Genes: ATZin9_3G16950

322. usage_prot_G00836
   prot_pool => prot_G00836  (chloroplast)
   Genes: ATZin9_3G33060

323. usage_prot_G00840
   prot_pool => prot_G00840  (chloroplast)
   Genes: ATZin9_3G32120

324. usage_prot_G00842
   prot_pool => prot_G00842  (chloroplast)
   Genes: ATZin9_3G25330

325. usage_prot_G00847
   prot_pool => prot_G00847  (chloroplast)
   Genes: ATZin9_3G34100

326. usage_prot_G00852
   prot_pool => prot_G00852  (chloroplast)
   Genes: ATZin9_3G34660

327. usage_prot_G00853
   prot_pool => prot_G00853  (chloroplast)
   Genes: ATZin9_3G13920

328. usage_prot_G00855
   prot_pool => prot_G00855  (chloroplast)
   Genes: ATZin9_3G15610

329. usage_prot_G00862
   prot_pool => prot_G00862  (chloroplast)
   Genes: ATZin9_3G10150

330. usage_prot_G00868
   prot_pool => prot_G00868  (chloroplast)
   Genes: ATZin9_3G44250

331. usage_prot_G00877
   prot_pool => prot_G00877  (chloroplast)
   Genes: ATZin9_3G36680

332. usage_prot_G00878
   prot_pool => prot_G00878  (chloroplast)
   Genes: ATZin9_3G10540

333. usage_prot_G00888
   prot_pool => prot_G00888  (chloroplast)
   Genes: ATZin9_3G52080

334. usage_prot_G00895
   prot_pool => prot_G00895  (chloroplast)
   Genes: ATZin9_3G55560

335. usage_prot_G00907
   prot_pool => prot_G00907  (chloroplast)
   Genes: ATZin9_3G44090

336. usage_prot_G00908
   prot_pool => prot_G00908  (chloroplast)
   Genes: ATZin9_3G49920

337. usage_prot_G00915
   prot_pool => prot_G00915  (chloroplast)
   Genes: ATZin9_3G23470

338. usage_prot_G00916
   prot_pool => prot_G00916  (chloroplast)
   Genes: ATZin9_3G52400

339. usage_prot_G00921
   prot_pool => prot_G00921  (chloroplast)
   Genes: ATZin9_3G35740

340. usage_prot_G00925
   prot_pool => prot_G00925  (chloroplast)
   Genes: ATZin9_3G30360

341. usage_prot_G00928
   prot_pool => prot_G00928  (chloroplast)
   Genes: ATZin9_3G53670

342. usage_prot_G00932
   prot_pool => prot_G00932  (chloroplast)
   Genes: ATZin9_3G50280

343. usage_prot_G00934
   prot_pool => prot_G00934  (chloroplast)
   Genes: ATZin9_3G35540

344. usage_prot_G00937
   prot_pool => prot_G00937  (chloroplast)
   Genes: ATZin9_3G34670

345. usage_prot_G00938
   prot_pool => prot_G00938  (chloroplast)
   Genes: ATZin9_3G25050

346. usage_prot_G00943
   prot_pool => prot_G00943  (chloroplast)
   Genes: ATZin9_3G28720

347. usage_prot_G00950
   prot_pool => prot_G00950  (chloroplast)
   Genes: ATZin9_3G30300

348. usage_prot_G00960
   prot_pool => prot_G00960  (chloroplast)
   Genes: ATZin9_4G15400

349. usage_prot_G00967
   prot_pool => prot_G00967  (chloroplast)
   Genes: ATZin9_4G14790

350. usage_prot_G00971
   prot_pool => prot_G00971  (chloroplast)
   Genes: ATZin9_4G28470

351. usage_prot_G00981
   prot_pool => prot_G00981  (chloroplast)
   Genes: ATZin9_4G46240

352. usage_prot_G00983
   prot_pool => prot_G00983  (chloroplast)
   Genes: ATZin9_4G16760

353. usage_prot_G00986
   prot_pool => prot_G00986  (chloroplast)
   Genes: ATZin9_4G41750

354. usage_prot_G00995
   prot_pool => prot_G00995  (chloroplast)
   Genes: ATZin9_4G12500

355. usage_prot_G01001
   prot_pool => prot_G01001  (chloroplast)
   Genes: ATZin9_4G34910

356. usage_prot_G01003
   prot_pool => prot_G01003  (chloroplast)
   Genes: ATZin9_4G45220

357. usage_prot_G01006
   prot_pool => prot_G01006  (chloroplast)
   Genes: ATZin9_4G14180

358. usage_prot_G01019
   prot_pool => prot_G01019  (chloroplast)
   Genes: ATZin9_4G39400

359. usage_prot_G01021
   prot_pool => prot_G01021  (chloroplast)
   Genes: ATZin9_4G19320

360. usage_prot_G01027
   prot_pool => prot_G01027  (chloroplast)
   Genes: ATZin9_4G38430

361. usage_prot_G01028
   prot_pool => prot_G01028  (chloroplast)
   Genes: ATZin9_4G34450

362. usage_prot_G01029
   prot_pool => prot_G01029  (chloroplast)
   Genes: ATZin9_4G41580

363. usage_prot_G01031
   prot_pool => prot_G01031  (chloroplast)
   Genes: ATZin9_4G22650

364. usage_prot_G01032
   prot_pool => prot_G01032  (chloroplast)
   Genes: ATZin9_4G21050

365. usage_prot_G01038
   prot_pool => prot_G01038  (chloroplast)
   Genes: ATZin9_4G20440

366. usage_prot_G01040
   prot_pool => prot_G01040  (chloroplast)
   Genes: ATZin9_4G29540

367. usage_prot_G01050
   prot_pool => prot_G01050  (chloroplast)
   Genes: ATZin9_4G32030

368. usage_prot_G01056
   prot_pool => prot_G01056  (chloroplast)
   Genes: ATZin9_4G13660

369. usage_prot_G01057
   prot_pool => prot_G01057  (chloroplast)
   Genes: ATZin9_4G44120

370. usage_prot_G01061
   prot_pool => prot_G01061  (chloroplast)
   Genes: ATZin9_4G41060

371. usage_prot_G01068
   prot_pool => prot_G01068  (chloroplast)
   Genes: ATZin9_4G11300

372. usage_prot_G01069
   prot_pool => prot_G01069  (chloroplast)
   Genes: ATZin9_4G22360

373. usage_prot_G01074
   prot_pool => prot_G01074  (chloroplast)
   Genes: ATZin9_4G42160

374. usage_prot_G01078
   prot_pool => prot_G01078  (chloroplast)
   Genes: ATZin9_4G29820

375. usage_prot_G01083
   prot_pool => prot_G01083  (chloroplast)
   Genes: ATZin9_4G32250

376. usage_prot_G01085
   prot_pool => prot_G01085  (chloroplast)
   Genes: ATZin9_4G45740

377. usage_prot_G01092
   prot_pool => prot_G01092  (chloroplast)
   Genes: ATZin9_4G42990

378. usage_prot_G01099
   prot_pool => prot_G01099  (chloroplast)
   Genes: ATZin9_4G47290

379. usage_prot_G01111
   prot_pool => prot_G01111  (chloroplast)
   Genes: ATZin9_4G34320

380. usage_prot_G01112
   prot_pool => prot_G01112  (chloroplast)
   Genes: ATZin9_4G26400

381. usage_prot_G01120
   prot_pool => prot_G01120  (chloroplast)
   Genes: ATZin9_4G36360

382. usage_prot_G01123
   prot_pool => prot_G01123  (chloroplast)
   Genes: ATZin9_4G21840

383. usage_prot_G01125
   prot_pool => prot_G01125  (chloroplast)
   Genes: ATZin9_4G40880

384. usage_prot_G01128
   prot_pool => prot_G01128  (chloroplast)
   Genes: ATZin9_4G30490

385. usage_prot_G01129
   prot_pool => prot_G01129  (chloroplast)
   Genes: ATZin9_4G34570

386. usage_prot_G01130
   prot_pool => prot_G01130  (chloroplast)
   Genes: ATZin9_4G40430